output_orthofinder_from_IAI1 (PaulineGHG/aucomana): C4 photosynthetic carbon assimilation cycle, NAD-ME type
Organism: an organism or community that the file does not name
6 reactions and 6 genes.

1. malate dehydrogenase, (decarboxylating, NAD-requiring) (malic enzyme)
   (S)-malate + NAD+ => pyruvate + CO2 + NADH  (cytosol)
   Genes: EC042_1612

2. aspartate aminotransferase, PLP-dependent
   L-aspartate + 2-oxoglutarate <=> oxaloacetate + L-glutamate  (cytosol)
   Genes: EC042_1019

3. aspartate aminotransferase, PLP-dependent
   2-oxoglutarate + L-aspartate <=> oxaloacetate + L-glutamate  (cytosol)
   Genes: EC042_1019

4. malate dehydrogenase, NAD(P)-binding
   (S)-malate + NAD+ <=> oxaloacetate + NADH + H+  (cytosol)
   Genes: (EC042_3521) or (EC042_1612)

5. phosphoenolpyruvate carboxylase
   phosphoenolpyruvate + hydrogencarbonate => phosphate + oxaloacetate  (cytosol)
   Genes: EC042_4331

6. carbonic anhydrase
   hydrogencarbonate + H+ <=> CO2 + H2O  (cytosol)
   Genes: (EC042_0125) or (EC042_0376)